Citrate cycle (TCA cycle) in Liberibacter asiaticus (strain psy62)
Subsystem of Path2Models BMID000000141396, a genome-scale metabolic model of Liberibacter asiaticus (strain psy62). It holds 25 reactions and 19 genes.
The model assigns no subsystems; reactions are grouped by the KEGG pathway of their KEGG reaction, so a group may be only a fragment of its pathway. Arrows are two-way because the pipeline did not curate directions.

1. oxalosuccinate carboxy-lyase (2-oxoglutarate-forming), EC 1.1.1.41, 1.1.1.42, 4.1.1.-
   H(+) + oxalatosuccinate(3-) <=> CO(2) + 2-oxoglutarate  (intracellular)
   Genes: CLIBASIA_04005
   KEGG R00268

2. R00621, EC 1.2.4.2
   2 H(+) + 2-oxoglutarate + Thiamine diphosphate <=> CO(2) + 3-Carboxy-1-hydroxypropyl-ThPP  (intracellular)
   Genes: CLIBASIA_04765 or CLIBASIA_02810 or CLIBASIA_04770 or CLIBASIA_04775
   KEGG R00621

3. R03316, EC 1.2.4.2
   [Dihydrolipoyllysine-residue succinyltransferase] S-succinyldihydrolipoyllysine + Thiamine diphosphate <=> 3-Carboxy-1-hydroxypropyl-ThPP + Enzyme N6-(lipoyl)lysine  (intracellular)
   Genes: CLIBASIA_04765 or CLIBASIA_02810 or CLIBASIA_04770 or CLIBASIA_04775
   KEGG R03316

4. R03270, EC 1.2.4.1
   H(+) + [Dihydrolipoyllysine-residue acetyltransferase] S-acetyldihydrolipoyllysine + Thiamine diphosphate <=> 2-Hydroxyethyl-ThPP + Enzyme N6-(lipoyl)lysine  (intracellular)
   Genes: CLIBASIA_02795 or CLIBASIA_02800 or CLIBASIA_02805 or CLIBASIA_02810 or CLIBASIA_04775
   KEGG R03270

5. pyruvate:thiamin diphosphate acetaldehydetransferase (decarboxylating), EC 1.2.4.1, 2.2.1.6, 4.1.1.1
   H(+) + H(+) + pyruvate + Thiamine diphosphate <=> CO(2) + 2-Hydroxyethyl-ThPP  (intracellular)
   Genes: CLIBASIA_02795 or CLIBASIA_02800 or CLIBASIA_02805 or CLIBASIA_02810 or CLIBASIA_04775
   KEGG R00014

6. ATP:oxaloacetate carboxy-lyase (transphosphorylating;phosphoenolpyruvate-forming), EC 4.1.1.49
   CO(2) + ADP + phosphoenolpyruvate <=> ATP + oxaloacetate  (intracellular)
   Genes: CLIBASIA_03595
   KEGG R00341

7. acetyl-CoA:oxaloacetate C-acetyltransferase (thioester-hydrolysing), EC 2.3.3.1, 2.3.3.3, 4.1.3.7
   H2O + acetyl-CoA(4-) + oxaloacetate <=> H(+) + CoA + citrate  (intracellular)
   Genes: CLIBASIA_01200
   KEGG R00351

8. citrate hydro-lyase (cis-aconitate-forming), EC 4.2.1.3, 4.2.1.4
   H2O + cis-aconitate(3-) <=> citrate  (intracellular)
   Genes: CLIBASIA_01680
   KEGG R01325

9. acetyl-CoA:oxaloacetate C-acetyltransferase [(pro-S)-carboxymethyl-forming, ADP-phosphorylating], EC 2.3.3.8, 4.1.3.6
   CoA + citrate + ATP <=> acetyl-CoA(4-) + oxaloacetate + ADP + phosphate  (intracellular)
   Genes: CLIBASIA_01200
   KEGG R00352

10. acetyl-CoA:enzyme N6-(dihydrolipoyl)lysine S-acetyltransferase, EC 2.3.1.12
   dihydrolipoylprotein + acetyl-CoA(4-) <=> CoA + [Dihydrolipoyllysine-residue acetyltransferase] S-acetyldihydrolipoyllysine  (intracellular)
   Genes: CLIBASIA_02805 or CLIBASIA_02795 or CLIBASIA_02800 or CLIBASIA_02810 or CLIBASIA_04775
   KEGG R02569

11. pyruvate:ferredoxin 2-oxidoreductase (CoA-acetylating), EC 1.2.7.-, 1.2.7.1
   H(+) + CO(2) + reduced ferredoxin + acetyl-CoA(4-) <=> CoA + oxidized ferredoxin + pyruvate  (intracellular)
   Genes: CLIBASIA_02795 or CLIBASIA_02800 or CLIBASIA_02805 or CLIBASIA_02810 or CLIBASIA_04775
   KEGG R01196

12. 2-oxoglutarate:ferredoxin oxidoreductase (decarboxylating), EC 1.2.7.3
   2 H(+) + CO(2) + 2 reduced ferredoxin + succinyl-CoA(5-) <=> CoA + 2 oxidized ferredoxin + 2-oxoglutarate  (intracellular)
   Genes: CLIBASIA_02810 or CLIBASIA_04765 or CLIBASIA_04770 or CLIBASIA_04775
   KEGG R01197

13. Isocitrate:NAD+ oxidoreductase (decarboxylating), EC 1.1.1.286, 1.1.1.41
   NAD(+) + isocitrate(3-) <=> NADH(2-) + CO(2) + 2-oxoglutarate  (intracellular)
   Genes: CLIBASIA_04005
   KEGG R00709

14. GTP:oxaloacetate carboxy-lyase (adding GTP;phosphoenolpyruvate-forming), EC 4.1.1.32
   H(+) + oxaloacetate + GTP <=> CO(2) + GDP(2-) + phosphoenolpyruvate  (intracellular)
   Genes: CLIBASIA_03595
   KEGG R00431

15. ITP:oxaloacetate carboxy-lyase (adding ITP; phosphoenolpyruvate-forming), EC 4.1.1.32, 4.1.1.49
   H(+) + CO(2) + phosphoenolpyruvate + IDP <=> ITP(3-) + oxaloacetate  (intracellular)
   Genes: CLIBASIA_03595
   KEGG R00726

16. Succinate:CoA ligase (IDP-forming), EC 6.2.1.4
   H(+) + phosphate + IDP + succinyl-CoA(5-) <=> CoA + succinate(2-) + ITP(3-)  (intracellular)
   Genes: CLIBASIA_04755 or CLIBASIA_04760
   KEGG R00727

17. Succinate:CoA ligase (ADP-forming), EC 6.2.1.4, 6.2.1.5
   ADP + phosphate + succinyl-CoA(5-) <=> CoA + succinate(2-) + ATP  (intracellular)
   Genes: CLIBASIA_04755 or CLIBASIA_04760
   KEGG R00405

18. Succinate:CoA ligase (GDP-forming), EC 6.2.1.4
   H(+) + CoA + succinate(2-) + GTP <=> GDP(2-) + phosphate + succinyl-CoA(5-)  (intracellular)
   Genes: CLIBASIA_04755 or CLIBASIA_04760
   KEGG R00432

19. succinyl-CoA:enzyme N6-(dihydrolipoyl)lysine S-succinyltransferase, EC 2.3.1.61
   dihydrolipoylprotein + succinyl-CoA(5-) <=> CoA + [Dihydrolipoyllysine-residue succinyltransferase] S-succinyldihydrolipoyllysine  (intracellular)
   Genes: CLIBASIA_04770 or CLIBASIA_02810 or CLIBASIA_04765 or CLIBASIA_04775
   KEGG R02570

20. Succinate:ubiquinone oxidoreductase, EC 1.3.5.1
   succinate(2-) + Ubiquinone <=> Ubiquinol + fumarate(2-)  (intracellular)
   Genes: CLIBASIA_04715 or CLIBASIA_04720 or CLIBASIA_04725 or CLIBASIA_04730
   KEGG R02164

21. (S)-malate hydro-lyase (fumarate-forming), EC 4.2.1.2
   H2O + fumarate(2-) <=> (S)-malate  (intracellular)
   Genes: CLIBASIA_00375
   KEGG R01082

22. (S)-malate:NAD+ oxidoreductase, EC 1.1.1.299, 1.1.1.37, 1.1.1.38
   H(+) + NADH(2-) + oxaloacetate <=> NAD(+) + (S)-malate  (intracellular)
   Genes: CLIBASIA_04750
   KEGG R00342

23. enzyme N6-(dihydrolipoyl)lysine:NAD+ oxidoreductase, EC 1.8.1.4
   H(+) + NADH(2-) + Enzyme N6-(lipoyl)lysine <=> dihydrolipoylprotein + NAD(+)  (intracellular)
   Genes: CLIBASIA_02810 or CLIBASIA_04775 or CLIBASIA_04765 or CLIBASIA_04770 or CLIBASIA_02795 or CLIBASIA_02800 or CLIBASIA_02805
   KEGG R07618

24. Isocitrate:NADP+ oxidoreductase, EC 1.1.1.42
   H(+) + oxalatosuccinate(3-) + NADPH <=> NADP(+) + isocitrate(3-)  (intracellular)
   Genes: CLIBASIA_04005
   KEGG R01899

25. isocitrate hydro-lyase (cis-aconitate-forming), EC 4.2.1.3
   H2O + cis-aconitate(3-) <=> isocitrate(3-)  (intracellular)
   Genes: CLIBASIA_01680
   KEGG R01900